Transport, extracellular in Clostridium culturomicsense CL 6 (part 2 of 2)
Subsystem of AGORA2 Clostridium culturomicsense CL 6, a genome-scale metabolic model of Clostridium culturomicsense CL 6, version 2.01. It holds 123 reactions and 135 genes.

55. Glycyl-L-glutamate transport via ABC system
   ATP [cytosol] + Glycyl-L-glutamate [extracellular space] + H2O [cytosol] => ADP [cytosol] + Glycyl-L-glutamate [cytosol] + H+ [cytosol] + phosphate [cytosol]
   Genes: (Clostridium_culturomicsense_CL_6.RAST.CDS.2807 or Clostridium_culturomicsense_CL_6.RAST.CDS.1039 or Clostridium_culturomicsense_CL_6.RAST.CDS.2398 or Clostridium_culturomicsense_CL_6.RAST.CDS.1768 or Clostridium_culturomicsense_CL_6.RAST.CDS.3013 or Clostridium_culturomicsense_CL_6.RAST.CDS.3285 or Clostridium_culturomicsense_CL_6.RAST.CDS.2756) or (Clostridium_culturomicsense_CL_6.RAST.CDS.3011 or Clostridium_culturomicsense_CL_6.RAST.CDS.1770 or Clostridium_culturomicsense_CL_6.RAST.CDS.2805 or Clostridium_culturomicsense_CL_6.RAST.CDS.1041 or Clostridium_culturomicsense_CL_6.RAST.CDS.2400) or (Clostridium_culturomicsense_CL_6.RAST.CDS.2758 or Clostridium_culturomicsense_CL_6.RAST.CDS.1040 or Clostridium_culturomicsense_CL_6.RAST.CDS.2399 or Clostridium_culturomicsense_CL_6.RAST.CDS.3012 or Clostridium_culturomicsense_CL_6.RAST.CDS.1769 or Clostridium_culturomicsense_CL_6.RAST.CDS.2806) or Clostridium_culturomicsense_CL_6.RAST.CDS.3281 or (Clostridium_culturomicsense_CL_6.RAST.CDS.3014 or Clostridium_culturomicsense_CL_6.RAST.CDS.2803 or Clostridium_culturomicsense_CL_6.RAST.CDS.2397 or Clostridium_culturomicsense_CL_6.RAST.CDS.1280 or Clostridium_culturomicsense_CL_6.RAST.CDS.1043 or Clostridium_culturomicsense_CL_6.RAST.CDS.2034 or Clostridium_culturomicsense_CL_6.RAST.CDS.1772)
   MetaNetX MNXR66729

56. Transport of Glycylleucine by the Apical Pept1 Amino Acid Transporters
   Glycylleucine [extracellular space] + H+ [extracellular space] => Glycylleucine [cytosol] + H+ [cytosol]
   Genes: (Clostridium_culturomicsense_CL_6.RAST.CDS.2807 or Clostridium_culturomicsense_CL_6.RAST.CDS.1039 or Clostridium_culturomicsense_CL_6.RAST.CDS.2398 or Clostridium_culturomicsense_CL_6.RAST.CDS.1768 or Clostridium_culturomicsense_CL_6.RAST.CDS.3013 or Clostridium_culturomicsense_CL_6.RAST.CDS.2756 or Clostridium_culturomicsense_CL_6.RAST.CDS.3285) or (Clostridium_culturomicsense_CL_6.RAST.CDS.3011 or Clostridium_culturomicsense_CL_6.RAST.CDS.2805 or Clostridium_culturomicsense_CL_6.RAST.CDS.1770 or Clostridium_culturomicsense_CL_6.RAST.CDS.1041 or Clostridium_culturomicsense_CL_6.RAST.CDS.2400) or (Clostridium_culturomicsense_CL_6.RAST.CDS.2806 or Clostridium_culturomicsense_CL_6.RAST.CDS.3012 or Clostridium_culturomicsense_CL_6.RAST.CDS.1769 or Clostridium_culturomicsense_CL_6.RAST.CDS.2399 or Clostridium_culturomicsense_CL_6.RAST.CDS.1040 or Clostridium_culturomicsense_CL_6.RAST.CDS.2758) or Clostridium_culturomicsense_CL_6.RAST.CDS.3281 or (Clostridium_culturomicsense_CL_6.RAST.CDS.1043 or Clostridium_culturomicsense_CL_6.RAST.CDS.2803 or Clostridium_culturomicsense_CL_6.RAST.CDS.3014 or Clostridium_culturomicsense_CL_6.RAST.CDS.1280 or Clostridium_culturomicsense_CL_6.RAST.CDS.2397 or Clostridium_culturomicsense_CL_6.RAST.CDS.2034 or Clostridium_culturomicsense_CL_6.RAST.CDS.1772)
   MetaNetX MNXR100350

57. Glycyl-L-methionine transport via ABC system
   ATP [cytosol] + Glycyl-L-methionine [extracellular space] + H2O [cytosol] => ADP [cytosol] + Glycyl-L-methionine [cytosol] + H+ [cytosol] + phosphate [cytosol]
   Genes: (Clostridium_culturomicsense_CL_6.RAST.CDS.3013 or Clostridium_culturomicsense_CL_6.RAST.CDS.2756 or Clostridium_culturomicsense_CL_6.RAST.CDS.3285 or Clostridium_culturomicsense_CL_6.RAST.CDS.2807 or Clostridium_culturomicsense_CL_6.RAST.CDS.1039 or Clostridium_culturomicsense_CL_6.RAST.CDS.2398 or Clostridium_culturomicsense_CL_6.RAST.CDS.1768) or (Clostridium_culturomicsense_CL_6.RAST.CDS.2400 or Clostridium_culturomicsense_CL_6.RAST.CDS.3011 or Clostridium_culturomicsense_CL_6.RAST.CDS.2805 or Clostridium_culturomicsense_CL_6.RAST.CDS.1770 or Clostridium_culturomicsense_CL_6.RAST.CDS.1041) or (Clostridium_culturomicsense_CL_6.RAST.CDS.3012 or Clostridium_culturomicsense_CL_6.RAST.CDS.1769 or Clostridium_culturomicsense_CL_6.RAST.CDS.2806 or Clostridium_culturomicsense_CL_6.RAST.CDS.2399 or Clostridium_culturomicsense_CL_6.RAST.CDS.1040 or Clostridium_culturomicsense_CL_6.RAST.CDS.2758) or Clostridium_culturomicsense_CL_6.RAST.CDS.3281 or (Clostridium_culturomicsense_CL_6.RAST.CDS.1772 or Clostridium_culturomicsense_CL_6.RAST.CDS.2034 or Clostridium_culturomicsense_CL_6.RAST.CDS.1043 or Clostridium_culturomicsense_CL_6.RAST.CDS.3014 or Clostridium_culturomicsense_CL_6.RAST.CDS.1280 or Clostridium_culturomicsense_CL_6.RAST.CDS.2803 or Clostridium_culturomicsense_CL_6.RAST.CDS.2397)
   MetaNetX MNXR66730

58. Glycyl-L-phenylalanine transport via ABC system
   ATP [cytosol] + Glycylphenylalanine [extracellular space] + H2O [cytosol] => ADP [cytosol] + Glycylphenylalanine [cytosol] + H+ [cytosol] + phosphate [cytosol]
   Genes: (Clostridium_culturomicsense_CL_6.RAST.CDS.1039 or Clostridium_culturomicsense_CL_6.RAST.CDS.2398 or Clostridium_culturomicsense_CL_6.RAST.CDS.1768 or Clostridium_culturomicsense_CL_6.RAST.CDS.2807 or Clostridium_culturomicsense_CL_6.RAST.CDS.2756 or Clostridium_culturomicsense_CL_6.RAST.CDS.3285 or Clostridium_culturomicsense_CL_6.RAST.CDS.3013) or (Clostridium_culturomicsense_CL_6.RAST.CDS.2400 or Clostridium_culturomicsense_CL_6.RAST.CDS.1041 or Clostridium_culturomicsense_CL_6.RAST.CDS.1770 or Clostridium_culturomicsense_CL_6.RAST.CDS.2805 or Clostridium_culturomicsense_CL_6.RAST.CDS.3011) or (Clostridium_culturomicsense_CL_6.RAST.CDS.2758 or Clostridium_culturomicsense_CL_6.RAST.CDS.1040 or Clostridium_culturomicsense_CL_6.RAST.CDS.2399 or Clostridium_culturomicsense_CL_6.RAST.CDS.3012 or Clostridium_culturomicsense_CL_6.RAST.CDS.1769 or Clostridium_culturomicsense_CL_6.RAST.CDS.2806) or Clostridium_culturomicsense_CL_6.RAST.CDS.3281 or (Clostridium_culturomicsense_CL_6.RAST.CDS.1043 or Clostridium_culturomicsense_CL_6.RAST.CDS.2803 or Clostridium_culturomicsense_CL_6.RAST.CDS.3014 or Clostridium_culturomicsense_CL_6.RAST.CDS.1280 or Clostridium_culturomicsense_CL_6.RAST.CDS.2397 or Clostridium_culturomicsense_CL_6.RAST.CDS.2034 or Clostridium_culturomicsense_CL_6.RAST.CDS.1772)
   MetaNetX MNXR29610

59. Glycyl-L-proline transport via ABC system
   ATP [cytosol] + Glycylproline [extracellular space] + H2O [cytosol] => ADP [cytosol] + Glycylproline [cytosol] + H+ [cytosol] + phosphate [cytosol]
   Genes: (Clostridium_culturomicsense_CL_6.RAST.CDS.3013 or Clostridium_culturomicsense_CL_6.RAST.CDS.3285 or Clostridium_culturomicsense_CL_6.RAST.CDS.2756 or Clostridium_culturomicsense_CL_6.RAST.CDS.2807 or Clostridium_culturomicsense_CL_6.RAST.CDS.2398 or Clostridium_culturomicsense_CL_6.RAST.CDS.1039 or Clostridium_culturomicsense_CL_6.RAST.CDS.1768) or (Clostridium_culturomicsense_CL_6.RAST.CDS.2400 or Clostridium_culturomicsense_CL_6.RAST.CDS.1041 or Clostridium_culturomicsense_CL_6.RAST.CDS.2805 or Clostridium_culturomicsense_CL_6.RAST.CDS.1770 or Clostridium_culturomicsense_CL_6.RAST.CDS.3011) or (Clostridium_culturomicsense_CL_6.RAST.CDS.2399 or Clostridium_culturomicsense_CL_6.RAST.CDS.1769 or Clostridium_culturomicsense_CL_6.RAST.CDS.3012 or Clostridium_culturomicsense_CL_6.RAST.CDS.2806 or Clostridium_culturomicsense_CL_6.RAST.CDS.2758 or Clostridium_culturomicsense_CL_6.RAST.CDS.1040) or Clostridium_culturomicsense_CL_6.RAST.CDS.3281 or (Clostridium_culturomicsense_CL_6.RAST.CDS.1772 or Clostridium_culturomicsense_CL_6.RAST.CDS.2034 or Clostridium_culturomicsense_CL_6.RAST.CDS.1043 or Clostridium_culturomicsense_CL_6.RAST.CDS.1280 or Clostridium_culturomicsense_CL_6.RAST.CDS.3014 or Clostridium_culturomicsense_CL_6.RAST.CDS.2803 or Clostridium_culturomicsense_CL_6.RAST.CDS.2397)
   MetaNetX MNXR27780

60. Glycyl-L-tyrosine transport via ABC system
   ATP [cytosol] + Glycyl-L-tyrosine [extracellular space] + H2O [cytosol] => ADP [cytosol] + Glycyl-L-tyrosine [cytosol] + H+ [cytosol] + phosphate [cytosol]
   Genes: (Clostridium_culturomicsense_CL_6.RAST.CDS.1768 or Clostridium_culturomicsense_CL_6.RAST.CDS.1039 or Clostridium_culturomicsense_CL_6.RAST.CDS.2398 or Clostridium_culturomicsense_CL_6.RAST.CDS.2807 or Clostridium_culturomicsense_CL_6.RAST.CDS.2756 or Clostridium_culturomicsense_CL_6.RAST.CDS.3285 or Clostridium_culturomicsense_CL_6.RAST.CDS.3013) or (Clostridium_culturomicsense_CL_6.RAST.CDS.2805 or Clostridium_culturomicsense_CL_6.RAST.CDS.1770 or Clostridium_culturomicsense_CL_6.RAST.CDS.3011 or Clostridium_culturomicsense_CL_6.RAST.CDS.1041 or Clostridium_culturomicsense_CL_6.RAST.CDS.2400) or (Clostridium_culturomicsense_CL_6.RAST.CDS.1769 or Clostridium_culturomicsense_CL_6.RAST.CDS.3012 or Clostridium_culturomicsense_CL_6.RAST.CDS.2806 or Clostridium_culturomicsense_CL_6.RAST.CDS.2399 or Clostridium_culturomicsense_CL_6.RAST.CDS.2758 or Clostridium_culturomicsense_CL_6.RAST.CDS.1040) or Clostridium_culturomicsense_CL_6.RAST.CDS.3281 or (Clostridium_culturomicsense_CL_6.RAST.CDS.1772 or Clostridium_culturomicsense_CL_6.RAST.CDS.1043 or Clostridium_culturomicsense_CL_6.RAST.CDS.3014 or Clostridium_culturomicsense_CL_6.RAST.CDS.2803 or Clostridium_culturomicsense_CL_6.RAST.CDS.2397 or Clostridium_culturomicsense_CL_6.RAST.CDS.1280 or Clostridium_culturomicsense_CL_6.RAST.CDS.2034)
   MetaNetX MNXR29611

61. glycine reversible transport via sodium symport
   Glycine [extracellular space] + Sodium [extracellular space] <=> Glycine [cytosol] + Sodium [cytosol]
   Genes: Clostridium_culturomicsense_CL_6.RAST.CDS.2995
   MetaNetX MNXR2779

62. H2O Transport via Diffusion
   H2O [extracellular space] <=> H2O [cytosol]
   MetaNetX MNXR98641

63. Heme transport via ABC system, EC 3.6.3.41
   ATP [cytosol] + H2O [cytosol] + Protoheme [extracellular space] => ADP [cytosol] + H+ [cytosol] + Protoheme [cytosol] + phosphate [cytosol]
   MetaNetX MNXR76153

64. Mercury (Hg+2) ABC transporter
   ATP [cytosol] + H2O [cytosol] + Hg2+ [cytosol] => ADP [cytosol] + H+ [cytosol] + Hg2+ [extracellular space] + phosphate [cytosol]
   Genes: Clostridium_culturomicsense_CL_6.RAST.CDS.2112
   MetaNetX MNXR2956

65. L-histidine transport via ABC system, EC 3.6.3.21
   ATP [cytosol] + H2O [cytosol] + L-histidine [extracellular space] => ADP [cytosol] + H+ [cytosol] + L-histidine [cytosol] + phosphate [cytosol]
   Genes: Clostridium_culturomicsense_CL_6.RAST.CDS.2720
   MetaNetX MNXR2971

66. Hypoxanthine Transport
   Hypoxanthine [extracellular space] <=> Hypoxanthine [cytosol]
   Genes: Clostridium_culturomicsense_CL_6.RAST.CDS.2950 or Clostridium_culturomicsense_CL_6.RAST.CDS.2589 or Clostridium_culturomicsense_CL_6.RAST.CDS.2094 or Clostridium_culturomicsense_CL_6.RAST.CDS.3837 or Clostridium_culturomicsense_CL_6.RAST.CDS.708
   MetaNetX MNXR100749

67. L-isoleucine transport via ABC system
   ATP [cytosol] + H2O [cytosol] + L-isoleucine [extracellular space] => ADP [cytosol] + H+ [cytosol] + L-isoleucine [cytosol] + phosphate [cytosol]
   Genes: Clostridium_culturomicsense_CL_6.RAST.CDS.229
   MetaNetX MNXR3094

68. L-isoleucine reversible transport via proton symport
   H+ [extracellular space] + L-isoleucine [extracellular space] <=> H+ [cytosol] + L-isoleucine [cytosol]
   Genes: Clostridium_culturomicsense_CL_6.RAST.CDS.1629
   MetaNetX MNXR3095

69. L-leucine transport via ABC system
   ATP [cytosol] + H2O [cytosol] + L-leucine [extracellular space] => ADP [cytosol] + H+ [cytosol] + L-leucine [cytosol] + phosphate [cytosol]
   Genes: Clostridium_culturomicsense_CL_6.RAST.CDS.229
   MetaNetX MNXR3222

70. L-leucine reversible transport via proton symport
   H+ [extracellular space] + L-leucine [extracellular space] <=> H+ [cytosol] + L-leucine [cytosol]
   Genes: Clostridium_culturomicsense_CL_6.RAST.CDS.1629
   MetaNetX MNXR3223

71. maltohexaose transport via ABC system
   ATP [cytosol] + H2O [cytosol] + Maltohexaose [extracellular space] => ADP [cytosol] + H+ [cytosol] + Maltohexaose [cytosol] + phosphate [cytosol]
   Genes: Clostridium_culturomicsense_CL_6.RAST.CDS.2199 or Clostridium_culturomicsense_CL_6.RAST.CDS.2198 or Clostridium_culturomicsense_CL_6.RAST.CDS.1488 or Clostridium_culturomicsense_CL_6.RAST.CDS.2200
   MetaNetX MNXR55687

72. Maltotriose transport via ABC system, EC 3.6.3
   ATP [cytosol] + H2O [cytosol] + maltotriose [extracellular space] => ADP [cytosol] + H+ [cytosol] + maltotriose [cytosol] + phosphate [cytosol]
   Genes: Clostridium_culturomicsense_CL_6.RAST.CDS.2200 and Clostridium_culturomicsense_CL_6.RAST.CDS.1488 and Clostridium_culturomicsense_CL_6.RAST.CDS.2199 and Clostridium_culturomicsense_CL_6.RAST.CDS.2198
   MetaNetX MNXR55689

73. maltose transport via ABC system, EC 3.6.3.19
   ATP [cytosol] + H2O [cytosol] + Maltose [extracellular space] => ADP [cytosol] + H+ [cytosol] + Maltose [cytosol] + phosphate [cytosol]
   Genes: Clostridium_culturomicsense_CL_6.RAST.CDS.1488 or (Clostridium_culturomicsense_CL_6.RAST.CDS.4052 or Clostridium_culturomicsense_CL_6.RAST.CDS.1488) or (Clostridium_culturomicsense_CL_6.RAST.CDS.2199 and Clostridium_culturomicsense_CL_6.RAST.CDS.2200 and Clostridium_culturomicsense_CL_6.RAST.CDS.2198)
   MetaNetX MNXR3403

74. Melibiose transport in via symport, reversible
   H+ [extracellular space] + Melibiose [extracellular space] <=> H+ [cytosol] + Melibiose [cytosol]
   Genes: Clostridium_culturomicsense_CL_6.RAST.CDS.2579 or Clostridium_culturomicsense_CL_6.RAST.CDS.3063 or Clostridium_culturomicsense_CL_6.RAST.CDS.3952
   MetaNetX MNXR3479

75. L-methionyl-L-alanine transport via ABC system
   ATP [cytosol] + H2O [cytosol] + L-methionyl-L-alanine [extracellular space] => ADP [cytosol] + H+ [cytosol] + L-methionyl-L-alanine [cytosol] + phosphate [cytosol]
   Genes: (Clostridium_culturomicsense_CL_6.RAST.CDS.2398 or Clostridium_culturomicsense_CL_6.RAST.CDS.1039 or Clostridium_culturomicsense_CL_6.RAST.CDS.1768 or Clostridium_culturomicsense_CL_6.RAST.CDS.2807 or Clostridium_culturomicsense_CL_6.RAST.CDS.3285 or Clostridium_culturomicsense_CL_6.RAST.CDS.2756 or Clostridium_culturomicsense_CL_6.RAST.CDS.3013) or (Clostridium_culturomicsense_CL_6.RAST.CDS.1041 or Clostridium_culturomicsense_CL_6.RAST.CDS.3011 or Clostridium_culturomicsense_CL_6.RAST.CDS.2805 or Clostridium_culturomicsense_CL_6.RAST.CDS.1770 or Clostridium_culturomicsense_CL_6.RAST.CDS.2400) or (Clostridium_culturomicsense_CL_6.RAST.CDS.2399 or Clostridium_culturomicsense_CL_6.RAST.CDS.1769 or Clostridium_culturomicsense_CL_6.RAST.CDS.3012 or Clostridium_culturomicsense_CL_6.RAST.CDS.2806 or Clostridium_culturomicsense_CL_6.RAST.CDS.2758 or Clostridium_culturomicsense_CL_6.RAST.CDS.1040) or Clostridium_culturomicsense_CL_6.RAST.CDS.3281 or (Clostridium_culturomicsense_CL_6.RAST.CDS.2397 or Clostridium_culturomicsense_CL_6.RAST.CDS.3014 or Clostridium_culturomicsense_CL_6.RAST.CDS.2803 or Clostridium_culturomicsense_CL_6.RAST.CDS.1280 or Clostridium_culturomicsense_CL_6.RAST.CDS.1043 or Clostridium_culturomicsense_CL_6.RAST.CDS.2034 or Clostridium_culturomicsense_CL_6.RAST.CDS.1772)
   MetaNetX MNXR79907

76. D-methionine transport via ABC system
   ATP [cytosol] + H2O [cytosol] + D-Methionine [extracellular space] => ADP [cytosol] + H+ [cytosol] + D-Methionine [cytosol] + phosphate [cytosol]
   Genes: Clostridium_culturomicsense_CL_6.RAST.CDS.2888 and (Clostridium_culturomicsense_CL_6.RAST.CDS.2889 or Clostridium_culturomicsense_CL_6.RAST.CDS.3862) and unknown gene
   MetaNetX MNXR3489

77. L-methionine S-oxide transport via ABC system
   ATP [cytosol] + H2O [cytosol] + L-Methionine Sulfoxide [extracellular space] => ADP [cytosol] + H+ [cytosol] + L-Methionine Sulfoxide [cytosol] + phosphate [cytosol]
   Genes: (Clostridium_culturomicsense_CL_6.RAST.CDS.3862 or Clostridium_culturomicsense_CL_6.RAST.CDS.2889) and Clostridium_culturomicsense_CL_6.RAST.CDS.2888 and unknown gene
   MetaNetX MNXR3496

78. L-methionine R-oxide transport via ABC system
   ATP [cytosol] + H2O [cytosol] + L-methionine-R-sulfoxide [extracellular space] => ADP [cytosol] + H+ [cytosol] + L-methionine-R-sulfoxide [cytosol] + phosphate [cytosol]
   Genes: Clostridium_culturomicsense_CL_6.RAST.CDS.2888 and (Clostridium_culturomicsense_CL_6.RAST.CDS.3862 or Clostridium_culturomicsense_CL_6.RAST.CDS.2889) and unknown gene
   MetaNetX MNXR27805

79. L-methionine transport via ABC system
   ATP [cytosol] + H2O [cytosol] + L-methionine [extracellular space] => ADP [cytosol] + H+ [cytosol] + L-methionine [cytosol] + phosphate [cytosol]
   Genes: unknown gene and Clostridium_culturomicsense_CL_6.RAST.CDS.2888 and (Clostridium_culturomicsense_CL_6.RAST.CDS.3862 or Clostridium_culturomicsense_CL_6.RAST.CDS.2889)
   MetaNetX MNXR3503

80. Menaquinone secretion (menaquinone 7)
   Menaquinone 7 [extracellular space] => Menaquinone 7 [cytosol]
   MetaNetX MNXR80882

81. manganese transport in via proton symport
   H+ [extracellular space] + Mn2+ [extracellular space] => H+ [cytosol] + Mn2+ [cytosol]
   MetaNetX MNXR69476

82. Sodium Proton Antiporter (H:Na Is 1:1)
   H+ [extracellular space] + Sodium [cytosol] <=> H+ [cytosol] + Sodium [extracellular space]
   Genes: (Clostridium_culturomicsense_CL_6.RAST.CDS.589 or Clostridium_culturomicsense_CL_6.RAST.CDS.433) or ((Clostridium_culturomicsense_CL_6.RAST.CDS.433 or Clostridium_culturomicsense_CL_6.RAST.CDS.589) and (Clostridium_culturomicsense_CL_6.RAST.CDS.3416 or Clostridium_culturomicsense_CL_6.RAST.CDS.3001 or Clostridium_culturomicsense_CL_6.RAST.CDS.2295 or Clostridium_culturomicsense_CL_6.RAST.CDS.3130 or Clostridium_culturomicsense_CL_6.RAST.CDS.2999 or Clostridium_culturomicsense_CL_6.RAST.CDS.3000))
   MetaNetX MNXR101803

83. Transport of Ammonium ion, EC 3.2.1.18
   Ammonium [extracellular space] <=> Ammonium [cytosol]
   MetaNetX MNXR82602

84. NMN permease
   NMN [extracellular space] => NMN [cytosol]
   MetaNetX MNXR3830

85. nitrate transport via ABC system
   ATP [cytosol] + H2O [cytosol] + Nitrate [extracellular space] => ADP [cytosol] + H+ [cytosol] + Nitrate [cytosol] + phosphate [cytosol]
   Genes: Clostridium_culturomicsense_CL_6.RAST.CDS.660
   MetaNetX MNXR19979

86. O2 transport in via diffusion
   O2 [extracellular space] => O2 [cytosol]

87. Lead (Pb+2) ABC transporter
   ATP [cytosol] + H2O [cytosol] + Lead [cytosol] => ADP [cytosol] + H+ [cytosol] + Lead [extracellular space] + phosphate [cytosol]
   Genes: Clostridium_culturomicsense_CL_6.RAST.CDS.2112
   MetaNetX MNXR94339

88. L-phenylalanine reversible transport via proton symport
   H+ [extracellular space] + L-phenylalanine [extracellular space] <=> H+ [cytosol] + L-phenylalanine [cytosol]
   MetaNetX MNXR29122

89. phosphate transport via ABC system, EC 3.6.3.27
   ATP [cytosol] + H2O [cytosol] + phosphate [extracellular space] => ADP [cytosol] + H+ [cytosol] + 2 phosphate [cytosol]
   Genes: (Clostridium_culturomicsense_CL_6.RAST.CDS.699 or Clostridium_culturomicsense_CL_6.RAST.CDS.2516) and (Clostridium_culturomicsense_CL_6.RAST.CDS.697 or Clostridium_culturomicsense_CL_6.RAST.CDS.2514) and (Clostridium_culturomicsense_CL_6.RAST.CDS.2517 or Clostridium_culturomicsense_CL_6.RAST.CDS.700) and (Clostridium_culturomicsense_CL_6.RAST.CDS.698 or Clostridium_culturomicsense_CL_6.RAST.CDS.2515)
   MetaNetX MNXR4293

90. PIt6b irreversible
   H+ [extracellular space] + phosphate [extracellular space] => H+ [cytosol] + phosphate [cytosol]
   Genes: Clostridium_culturomicsense_CL_6.RAST.CDS.1661

91. PIt7ir
   3 Sodium [extracellular space] + phosphate [extracellular space] => 3 Sodium [cytosol] + phosphate [cytosol]
   Genes: Clostridium_culturomicsense_CL_6.RAST.CDS.1343 or Clostridium_culturomicsense_CL_6.RAST.CDS.266 or Clostridium_culturomicsense_CL_6.RAST.CDS.1442

92. Pantothenate sodium symporter
   Sodium [extracellular space] + (R)-Pantothenate [extracellular space] => Sodium [cytosol] + (R)-Pantothenate [cytosol]
   Genes: Clostridium_culturomicsense_CL_6.RAST.CDS.1075
   MetaNetX MNXR103054

93. Diphosphate export via proton symport
   H+ [cytosol] + Diphosphate [cytosol] => H+ [extracellular space] + Diphosphate [extracellular space]
   Genes: Clostridium_culturomicsense_CL_6.RAST.CDS.1661
   MetaNetX MNXR29077

94. L-proline transport via ABC system
   ATP [cytosol] + H2O [cytosol] + L-proline [extracellular space] => ADP [cytosol] + H+ [cytosol] + phosphate [cytosol] + L-proline [cytosol]
   Genes: Clostridium_culturomicsense_CL_6.RAST.CDS.372
   MetaNetX MNXR4453

95. Putrescine-ABC transport, EC 3.6.3.31
   ATP [cytosol] + H2O [cytosol] + Putrescine [extracellular space] => ADP [cytosol] + H+ [cytosol] + phosphate [cytosol] + Putrescine [cytosol]
   Genes: unknown gene and (Clostridium_culturomicsense_CL_6.RAST.CDS.1525 or Clostridium_culturomicsense_CL_6.RAST.CDS.1546) and Clostridium_culturomicsense_CL_6.RAST.CDS.1547 and Clostridium_culturomicsense_CL_6.RAST.CDS.1548 and (Clostridium_culturomicsense_CL_6.RAST.CDS.1549 or Clostridium_culturomicsense_CL_6.RAST.CDS.473 or Clostridium_culturomicsense_CL_6.RAST.CDS.2627 or Clostridium_culturomicsense_CL_6.RAST.CDS.4000) and unknown genes
   MetaNetX MNXR29076

96. Ubiquinone-8 uptake via ABC transporter
   ATP [cytosol] + H2O [cytosol] + Ubiquinone-8 [extracellular space] => ADP [cytosol] + H+ [cytosol] + phosphate [cytosol] + Ubiquinone-8 [cytosol]

97. riboflavin transport in via proton symport reversible
   H+ [extracellular space] + Riboflavin [extracellular space] <=> H+ [cytosol] + Riboflavin [cytosol]
   Genes: Clostridium_culturomicsense_CL_6.RAST.CDS.1798
   MetaNetX MNXR4624

98. L-serine reversible transport via proton symport
   H+ [extracellular space] + L-serine [extracellular space] <=> H+ [cytosol] + L-serine [cytosol]
   MetaNetX MNXR104352

99. Siroheme transport via ABC system
   ATP [cytosol] + H2O [cytosol] + Siroheme [extracellular space] => ADP [cytosol] + H+ [cytosol] + phosphate [cytosol] + Siroheme [cytosol]

100. sulfate transport in via proton symport
   H+ [extracellular space] + sulfate [extracellular space] <=> H+ [cytosol] + sulfate [cytosol]
   MetaNetX MNXR4870

101. spermidine transport via ABC system, EC 3.6.3.31
   ATP [cytosol] + H2O [cytosol] + Spermidine [extracellular space] => ADP [cytosol] + H+ [cytosol] + phosphate [cytosol] + Spermidine [cytosol]
   Genes: Clostridium_culturomicsense_CL_6.RAST.CDS.1548 and (Clostridium_culturomicsense_CL_6.RAST.CDS.1549 or Clostridium_culturomicsense_CL_6.RAST.CDS.473 or Clostridium_culturomicsense_CL_6.RAST.CDS.2627 or Clostridium_culturomicsense_CL_6.RAST.CDS.4000) and unknown genes and (Clostridium_culturomicsense_CL_6.RAST.CDS.1546 or Clostridium_culturomicsense_CL_6.RAST.CDS.1525) and Clostridium_culturomicsense_CL_6.RAST.CDS.1547
   MetaNetX MNXR29075

102. succinate transport via proton symport
   H+ [extracellular space] + Succinate [extracellular space] <=> H+ [cytosol] + Succinate [cytosol]
   MetaNetX MNXR4949

103. taurine transport via ABC system, EC 3.6.3.36
   ATP [cytosol] + H2O [cytosol] + Taurine [extracellular space] => ADP [cytosol] + H+ [cytosol] + phosphate [cytosol] + Taurine [cytosol]
   Genes: Clostridium_culturomicsense_CL_6.RAST.CDS.660
   MetaNetX MNXR4988

104. thiamine transport via ABC system
   ATP [cytosol] + H2O [cytosol] + Thiamin [extracellular space] => ADP [cytosol] + H+ [cytosol] + phosphate [cytosol] + Thiamin [cytosol]
   Genes: Clostridium_culturomicsense_CL_6.RAST.CDS.509 and Clostridium_culturomicsense_CL_6.RAST.CDS.510 and Clostridium_culturomicsense_CL_6.RAST.CDS.507
   MetaNetX MNXR5051

105. Thiamine Transport in via Proton Antiport
   H+ [cytosol] + Thiamin [extracellular space] <=> H+ [extracellular space] + Thiamin [cytosol]
   Genes: Clostridium_culturomicsense_CL_6.RAST.CDS.3080
   MetaNetX MNXR104829

106. L-tryptophan reversible transport via proton symport
   H+ [extracellular space] + L-tryptophan [extracellular space] <=> H+ [cytosol] + L-tryptophan [cytosol]
   Genes: Clostridium_culturomicsense_CL_6.RAST.CDS.1296
   MetaNetX MNXR5145

107. L-tyrosine reversible transport via proton symport
   H+ [extracellular space] + L-tyrosine [extracellular space] <=> H+ [cytosol] + L-tyrosine [cytosol]
   MetaNetX MNXR5180

108. uracil transport in via proton symport reversible
   H+ [extracellular space] + uracil [extracellular space] <=> H+ [cytosol] + uracil [cytosol]
   Genes: Clostridium_culturomicsense_CL_6.RAST.CDS.3080 or Clostridium_culturomicsense_CL_6.RAST.CDS.3442
   MetaNetX MNXR5294

109. L-valine transport via ABC system
   ATP [cytosol] + H2O [cytosol] + L-valine [extracellular space] => ADP [cytosol] + H+ [cytosol] + phosphate [cytosol] + L-valine [cytosol]
   Genes: Clostridium_culturomicsense_CL_6.RAST.CDS.229
   MetaNetX MNXR5322

110. L-valine reversible transport via proton symport
   H+ [extracellular space] + L-valine [extracellular space] <=> H+ [cytosol] + L-valine [cytosol]
   Genes: Clostridium_culturomicsense_CL_6.RAST.CDS.1629
   MetaNetX MNXR5323

111. D-Xylose Reversible Transport
   aldehydo-D-xylose [extracellular space] <=> aldehydo-D-xylose [cytosol]
   Genes: Clostridium_culturomicsense_CL_6.RAST.CDS.532
   MetaNetX MNXR105270

112. zinc transport via ABC system, EC 3.6.3.5
   ATP [cytosol] + H2O [cytosol] + Zinc [extracellular space] => ADP [cytosol] + H+ [cytosol] + phosphate [cytosol] + Zinc [cytosol]
   Genes: Clostridium_culturomicsense_CL_6.RAST.CDS.3611 and Clostridium_culturomicsense_CL_6.RAST.CDS.3614 and Clostridium_culturomicsense_CL_6.RAST.CDS.3612
   MetaNetX MNXR5385

113. Major Facilitator (Mfs) Tcdb:2.A.18.6.3
   L-glutamate [extracellular space] + Sodium [extracellular space] => L-glutamate [cytosol] + Sodium [cytosol]
   Genes: (Clostridium_culturomicsense_CL_6.RAST.CDS.1285 or Clostridium_culturomicsense_CL_6.RAST.CDS.989 or Clostridium_culturomicsense_CL_6.RAST.CDS.1284) or Clostridium_culturomicsense_CL_6.RAST.CDS.3620 or Clostridium_culturomicsense_CL_6.RAST.CDS.2555

114. Major Facilitator(MFS) TCDB:2.A.1.14.6
   Chloride [extracellular space] <=> Chloride [cytosol]
   MetaNetX MNXR1218

115. Copper transport via ABC system, EC 3.6.3.4
   ATP [cytosol] + Cu2+ [extracellular space] + H2O [cytosol] => ADP [cytosol] + Cu2+ [cytosol] + H+ [cytosol] + phosphate [cytosol]
   Genes: Clostridium_culturomicsense_CL_6.RAST.CDS.2112
   MetaNetX MNXR19990

116. Copper export via ATPase, EC 3.6.3, 3.6.3.4
   ATP [cytosol] + Cu2+ [cytosol] + H2O [cytosol] => ADP [cytosol] + Cu2+ [extracellular space] + H+ [cytosol] + phosphate [cytosol]
   Genes: Clostridium_culturomicsense_CL_6.RAST.CDS.2112
   MetaNetX MNXR19990

117. H+/K+ Gastric/Non-Gastric P-ATPase And ABC ATPase, EC 3.6.3.10, 3.6.3.12
   ATP [cytosol] + H2O [cytosol] + potassium [extracellular space] => ADP [cytosol] + H+ [extracellular space] + potassium [cytosol] + phosphate [cytosol]
   Genes: Clostridium_culturomicsense_CL_6.RAST.CDS.3696 or Clostridium_culturomicsense_CL_6.RAST.CDS.3697 or Clostridium_culturomicsense_CL_6.RAST.CDS.3695
   MetaNetX MNXR100657

118. potassium transport via uniport reversible (facilitated diffusion)
   potassium [extracellular space] <=> potassium [cytosol]
   MetaNetX MNXR3189

119. potassium proton antiporter irreversible
   H+ [extracellular space] + potassium [cytosol] => H+ [cytosol] + potassium [extracellular space]
   Genes: (Clostridium_culturomicsense_CL_6.RAST.CDS.2388 or Clostridium_culturomicsense_CL_6.RAST.CDS.2264) or Clostridium_culturomicsense_CL_6.RAST.CDS.2387

120. magnesium transport via ABC system, EC 3.6.3.2
   ATP [cytosol] + H2O [cytosol] + magnesium [extracellular space] => ADP [cytosol] + H+ [cytosol] + magnesium [cytosol] + phosphate [cytosol]
   MetaNetX MNXR3513

121. magnesium transport in/out via permease (no H+)
   magnesium [cytosol] <=> magnesium [extracellular space]
   Genes: Clostridium_culturomicsense_CL_6.RAST.CDS.1999
   MetaNetX MNXR3516

122. D-ribose transport out via ABC system
   ATP [cytosol] + H2O [cytosol] + D-ribose [cytosol] => ADP [cytosol] + H+ [cytosol] + phosphate [cytosol] + D-ribose [extracellular space]
   Genes: (Clostridium_culturomicsense_CL_6.RAST.CDS.2604 or Clostridium_culturomicsense_CL_6.RAST.CDS.228 or Clostridium_culturomicsense_CL_6.RAST.CDS.1654) and unknown genes
   MetaNetX MNXR69860

123. D-ribose transport via ABC system, EC 3.6.3.17
   ATP [cytosol] + H2O [cytosol] + D-ribose [extracellular space] => ADP [cytosol] + H+ [cytosol] + phosphate [cytosol] + D-ribose [cytosol]
   Genes: unknown genes and (Clostridium_culturomicsense_CL_6.RAST.CDS.2604 or Clostridium_culturomicsense_CL_6.RAST.CDS.1654 or Clostridium_culturomicsense_CL_6.RAST.CDS.228) and unknown gene
   MetaNetX MNXR69860